Ascorbate and aldarate metabolism in Mycobacterium canettii CIPT 140060008
Subsystem of Path2Models BMID000000142460, a genome-scale metabolic model of Mycobacterium canettii CIPT 140060008. It holds 1 reaction and 1 gene.
The model assigns no subsystems; reactions are grouped by the KEGG pathway of their KEGG reaction, so a group may be only a fragment of its pathway. Arrows are two-way because the pipeline did not curate directions.

reaction | equation | compartment | EC | gene rule | PMID
UDP-glucose:NAD+ 6-oxidoreductase | H2O + UDP-D-glucose(2-) + 2 NAD(+) ⇌ 3 H(+) + 2 NADH(2-) + UDP-alpha-D-glucuronate(3-) | intracellular | 1.1.1.22 | BN44_10361 | -